Alternate Carbon Metabolism in an organism or community that the file does not name
Subsystem of bin_48 (hariszaf/microbetag), a genome-scale metabolic model of an organism or community that the file does not name. It holds 88 reactions and 57 genes.
The model file names no subsystems; reactions are grouped by the subsystem or pathway that their identifiers have in BiGG, VMH, KEGG or MetaCyc, so a group may be only a fragment of its pathway.

1. 2-dehydro-D-gluconate reductase (NADH)
   2-Dehydro-D-gluconate + H+ + Nicotinamide adenine dinucleotide - reduced → D-Gluconate + Nicotinamide adenine dinucleotide  (cytosol)
   Genes: bin_48_peg_1869
   Rhea 27910, 27911; MetaNetX MNXR94783

2. Gluconokinase, EC 2.7.1.12
   ATP + D-Gluconate → 6-Phospho-D-gluconate + ADP + H+  (cytosol)
   Genes: bin_48_peg_493
   Rhea 19433, 19434; KEGG R01737; MetaNetX MNXR100390

3. 2-dehydro-D-gluconate reductase (NADPH), EC 1.1.1.215
   2-Dehydro-D-gluconate + H+ + Nicotinamide adenine dinucleotide phosphate - reduced → D-Gluconate + Nicotinamide adenine dinucleotide phosphate  (cytosol)
   Genes: bin_48_peg_1869
   Rhea 16653, 16654; KEGG R01739; MetaNetX MNXR94784

4. N-acetylmuramate 6-phosphate hydrolase, EC 4.2.1.126
   N-acetylmuramate 6-phosphate + H2O → N-Acetyl-D-glucosamine 6-phosphate + D-Lactate  (cytosol)
   Rhea 26410, 26411; KEGG R08555; MetaNetX MNXR95273

5. N-acetylglucosamine-6-phosphate deacetylase, EC 3.5.1.25
   N-Acetyl-D-glucosamine 6-phosphate + H2O → Acetate + D-Glucosamine 6-phosphate  (cytosol)
   Genes: bin_48_peg_3391
   Rhea 22936, 22937; KEGG R02059; MetaNetX MNXR95528

6. N-acetylmannosamine 6-phosphate epimerase, EC 5.1.3.9
   N-Acetyl-D-mannosamine 6-phosphate ⇌ N-Acetyl-D-glucosamine 6-phosphate  (cytosol)
   Rhea 25257, 25258; KEGG R02087; MetaNetX MNXR95804

7. Adenosine hydrolase, EC 3.2.2.1, 3.2.2.7, 3.2.2.8
   Adenosine + H2O → Adenine + D-Ribose  (cytosol)
   Genes: bin_48_peg_1646
   Rhea 18669, 18670; KEGG R01245; MetaNetX MNXR95459

8. Ribokinase, EC 2.7.1.15
   ATP + D-Ribose → ADP + H+ + Alpha-D-Ribose 5-phosphate  (cytosol)
   Genes: bin_48_peg_2578
   MetaNetX MNXR103431

9. Phosphopentomutase, EC 5.4.2.2, 5.4.2.7
   Alpha-D-Ribose 1-phosphate ⇌ Alpha-D-Ribose 5-phosphate  (cytosol)
   Genes: bin_48_peg_2121 or bin_48_peg_3613
   MetaNetX MNXR103115

10. Alcohol dehydrogenase (glycerol), EC 1.1.1.21, 1.1.1.72
   D-Glyceraldehyde + H+ + Nicotinamide adenine dinucleotide - reduced ⇌ Glycerol + Nicotinamide adenine dinucleotide  (cytosol)
   Genes: bin_48_peg_238 or bin_48_peg_2490 or bin_48_peg_3229 or bin_48_peg_618
   Rhea 30027, 30028; KEGG R01036; MetaNetX MNXR95709

11. Glycerol dehydrogenase, EC 1.1.1.6
   Glycerol + Nicotinamide adenine dinucleotide → Dihydroxyacetone + H+ + Nicotinamide adenine dinucleotide - reduced  (cytosol)
   Rhea 13769, 13770; KEGG R01034; MetaNetX MNXR100326

12. Dihydroxyacetone phosphotransferase, EC 2.7.1.121
   Dihydroxyacetone + Phosphoenolpyruvate → Dihydroxyacetone phosphate + Pyruvate  (cytosol)
   Genes: bin_48_peg_758
   Rhea 18381, 18382; KEGG R01012; MetaNetX MNXR97364

13. Glycerol-3-phosphate dehydrogenase (NADP), EC 1.1.1.94
   Glycerol 3-phosphate + Nicotinamide adenine dinucleotide phosphate ⇌ Dihydroxyacetone phosphate + H+ + Nicotinamide adenine dinucleotide phosphate - reduced  (cytosol)
   Genes: bin_48_peg_2299
   Rhea 11096, 11097; KEGG R00844; MetaNetX MNXR99877

14. Tagatose-bisphosphate aldolase, EC 4.1.2.40
   D-Tagatose 1,6-biphosphate ⇌ Dihydroxyacetone phosphate + Glyceraldehyde 3-phosphate  (cytosol)
   Rhea 22948, 22949; KEGG R01069; MetaNetX MNXR104798

15. 2-dehydro-3-deoxy-6-phosphogalactonate aldolase, EC 4.1.2.21, 4.1.2.55
   2-Dehydro-3-deoxy-D-galactonate 6-phosphate ⇌ Glyceraldehyde 3-phosphate + Pyruvate  (cytosol)
   Genes: bin_48_peg_3117
   Rhea 24464, 24465; KEGG R01064; MetaNetX MNXR97220

16. Methylisocitrate lyase, EC 4.1.3.30
   Methylisocitrate ⇌ Pyruvate + Succinate  (cytosol)
   Genes: bin_48_peg_1517 or bin_48_peg_2377
   Rhea 16809, 16810; KEGG R00409; MetaNetX MNXR101415

17. Glycerol kinase, EC 2.7.1.30
   ATP + Glycerol → ADP + Glycerol 3-phosphate + H+  (cytosol)
   Genes: bin_48_peg_3180
   Rhea 21644, 21645; KEGG R00847; MetaNetX MNXR100348

18. Aldehyde dehydrogenase (phenylacetaldehyde, NAD), EC 1.2.1.39, 1.2.1.5
   H2O + Nicotinamide adenine dinucleotide + Phenylacetaldehyde ⇌ 2 H+ + Nicotinamide adenine dinucleotide - reduced + Phenylacetic acid  (cytosol)
   Genes: bin_48_peg_2490 or bin_48_peg_455 or bin_48_peg_541
   Rhea 21392, 21393; KEGG R02536; MetaNetX MNXR95743

19. Phenylacetate-CoA ligase, EC 6.2.1.30
   ATP + Coenzyme A + Phenylacetic acid → AMP + Phenylacetyl-CoA + Diphosphate  (cytosol)
   Genes: bin_48_peg_3527
   Rhea 20956, 20957; KEGG R02539; MetaNetX MNXR102315

20. Phenylacetyl-CoA thioesterase
   H2O + Phenylacetyl-CoA → Coenzyme A + H+ + Phenylacetic acid  (cytosol)

21. Aldehyde dehydrogenase (propanal, NADP)
   H2O + Nicotinamide adenine dinucleotide phosphate + Propanal → 2 H+ + Nicotinamide adenine dinucleotide phosphate - reduced + Propionate (n-C3:0)  (cytosol)
   Genes: bin_48_peg_2490
   MetaNetX MNXR95754

22. Acetate-CoA ligase (ADP-forming), EC 6.2.1.13
   ATP + Coenzyme A + Propionate (n-C3:0) → ADP + Phosphate + Propanoyl-CoA  (cytosol)
   Genes: bin_48_peg_1513 or bin_48_peg_2555
   MetaNetX MNXR95221

23. 2-methylcitrate synthase, EC 2.3.3.5
   H2O + Oxaloacetate + Propanoyl-CoA → 2-Methylcitrate + Coenzyme A + H+  (cytosol)
   Genes: bin_48_peg_1518
   Rhea 23780, 23781; KEGG R00931; MetaNetX MNXR101417

24. 2-methylcitrate dehydratase, EC 4.2.1.79
   2-Methylcitrate → Cis-2-Methylaconitate + H2O  (cytosol)
   Genes: bin_48_peg_1520
   Rhea 17725, 17726; KEGG R04424; MetaNetX MNXR101413

25. 2-methylisocitrate dehydratase, EC 4.2.1.99
   Cis-2-Methylaconitate + H2O ⇌ Methylisocitrate  (cytosol)
   Genes: bin_48_peg_198 or bin_48_peg_199
   Rhea 17941, 17942; KEGG R04425; MetaNetX MNXR101580

26. Propanoyl-CoA:NADP+ 2-oxidoreductase, EC 1.3.1.-, 1.3.1.84
   Nicotinamide adenine dinucleotide phosphate + Propanoyl-CoA ⇌ H+ + Nicotinamide adenine dinucleotide phosphate - reduced + Propenoyl-CoA  (cytosol)
   Genes: bin_48_peg_238
   Rhea 26454, 26455; KEGG R00919; MetaNetX MNXR102415

27. Phosphate acetyltransferase, EC 2.3.1.222, 2.3.1.8
   Phosphate + Propanoyl-CoA → Coenzyme A + Propanoyl phosphate  (cytosol)
   Genes: bin_48_peg_1710
   Rhea 28046, 28047; KEGG R00921; MetaNetX MNXR102416

28. Propionate kinase, EC 2.7.2.15
   ADP + Propanoyl phosphate ⇌ ATP + Propionate (n-C3:0)  (cytosol)
   Genes: bin_48_peg_3207
   MetaNetX MNXR95897

29. L-ascorbate 6-phosphate lactonase, EC 3.1.1.-
   L-ascorbate-6-phosphate + H2O → 3-keto-L-gulonate-6-phosphate + H+  (cytosol)
   Rhea 28803, 28804; KEGG R07677; MetaNetX MNXR138067

30. 3-keto-L-gulonate 6-phosphate decarboxylase, EC 4.1.1.85
   3-keto-L-gulonate-6-phosphate + H+ → CO2 + L-Xylulose 5-phosphate  (cytosol)
   Rhea 14353, 14354; KEGG R07125; MetaNetX MNXR100935

31. L-xylulose 5-phosphate 3-epimerase, EC 5.-.-.-, 5.1.3.22
   L-Xylulose 5-phosphate → L-Ribulose 5-phosphate  (cytosol)
   Rhea 18497, 18498; KEGG R03244; MetaNetX MNXR105224

32. L-ribulose-phosphate 4-epimerase, EC 5.1.3.4
   L-Ribulose 5-phosphate ⇌ D-Xylulose 5-phosphate  (cytosol)
   Rhea 22368, 22369; KEGG R05850; MetaNetX MNXR103434

33. 3,5-cyclic-nucleotide phosphodiesterase
   Cyclic diguanosine monophosphate + H2O → 5-Phosphoguanylyl(3->5)guanosine + H+  (cytosol)
   Genes: bin_48_peg_1965 or bin_48_peg_2026 or bin_48_peg_343
   MetaNetX MNXR96524

34. Cytidine hydrolase, EC 3.2.2.3, 3.2.2.8
   Cytidine + H2O → Cytosine + D-Ribose  (cytosol)
   Genes: bin_48_peg_1646
   Rhea 27958, 27959; KEGG R02137; MetaNetX MNXR97040

35. Diacetylchitobiose-6-phosphate hydrolase
   Diacetylchitobiose-6-phosphate + H2O → N-Acetyl-D-glucosamine 6-phosphate + N-Acetyl-D-glucosamine  (cytosol)
   MetaNetX MNXR96671

36. 2,4-dihydroxyhept-2-ene-1,7-dioic acid aldolase, EC 4.1.2.52
   2,4-Dihydroxyhept-2-enedioate → Pyruvate + Succinic semialdehyde  (cytosol)
   KEGG R01647; MetaNetX MNXR138233

37. 2,5-diketo-D-gluconate reductase
   2,5-diketo-D-gluconate + H+ + Nicotinamide adenine dinucleotide phosphate - reduced → 2-Dehydro-L-gulonate + Nicotinamide adenine dinucleotide phosphate  (cytosol)
   MetaNetX MNXR97489

38. 2-Dehydro-L-gulonate reductase to gluconate (NADH)
   2-Dehydro-L-gulonate + H+ + Nicotinamide adenine dinucleotide - reduced → D-Gluconate + Nicotinamide adenine dinucleotide  (cytosol)
   Genes: bin_48_peg_1869
   MetaNetX MNXR94785

39. 2-Dehydro-L-gulonate reductase to gluconate (NADPH)
   2-Dehydro-L-gulonate + H+ + Nicotinamide adenine dinucleotide phosphate - reduced → D-Gluconate + Nicotinamide adenine dinucleotide phosphate  (cytosol)
   Genes: bin_48_peg_1869
   MetaNetX MNXR94786

40. 2-dehydro-L-gulonate reductase (NADH)
   2-Dehydro-L-gulonate + H+ + Nicotinamide adenine dinucleotide - reduced → L-Idonate + Nicotinamide adenine dinucleotide  (cytosol)
   Genes: bin_48_peg_1869
   MetaNetX MNXR94787

41. L-idonate 5-dehydrogenase, EC 1.1.1.264, 1.1.1.366
   5-Dehydro-D-gluconate + H+ + Nicotinamide adenine dinucleotide - reduced ⇌ L-Idonate + Nicotinamide adenine dinucleotide  (cytosol)
   Rhea 21172, 21173; KEGG R05683; MetaNetX MNXR100801

42. 2-dehydro-L-gulonate reductase (NADPH)
   2-Dehydro-L-gulonate + H+ + Nicotinamide adenine dinucleotide phosphate - reduced → L-Idonate + Nicotinamide adenine dinucleotide phosphate  (cytosol)
   Genes: bin_48_peg_1869
   MetaNetX MNXR94788

43. 2,5-diketo-D-gluconate reductase (NADH)
   2,5-diketo-D-gluconate + H+ + Nicotinamide adenine dinucleotide - reduced → 5-Dehydro-D-gluconate + Nicotinamide adenine dinucleotide  (cytosol)
   Genes: bin_48_peg_1869
   Rhea 30103, 30104; MetaNetX MNXR97490

44. 2,5-diketo-D-gluconate reductase (NADPH), EC 1.1.1.215
   2,5-diketo-D-gluconate + H+ + Nicotinamide adenine dinucleotide phosphate - reduced → 5-Dehydro-D-gluconate + Nicotinamide adenine dinucleotide phosphate  (cytosol)
   Genes: bin_48_peg_1869
   Rhea 27634, 27635; KEGG R08879; MetaNetX MNXR97491

45. Deoxyribokinase, EC 2.7.1.15
   ATP + Deoxyribose → 2-Deoxy-D-ribose 5-phosphate + ADP + H+  (cytosol)
   Genes: bin_48_peg_2578
   KEGG R02750; MetaNetX MNXR97781

46. Deoxyribose-phosphate aldolase, EC 4.1.2.4
   2-Deoxy-D-ribose 5-phosphate → Acetaldehyde + Glyceraldehyde 3-phosphate  (cytosol)
   Rhea 12821, 12822; KEGG R01066; MetaNetX MNXR97787

47. Aldehyde dehydrogenase (acetaldehyde, NAD), EC 1.2.1.3, 1.2.1.5
   Acetaldehyde + H2O + Nicotinamide adenine dinucleotide → Acetate + 2 H+ + Nicotinamide adenine dinucleotide - reduced  (cytosol)
   Genes: bin_48_peg_2490 or bin_48_peg_455
   Rhea 25294, 25295; KEGG R00710; MetaNetX MNXR95749

48. Aldehyde dehydrogenase (acetaldehyde, NADP), EC 1.2.1.-, 1.2.1.4, 1.2.1.5
   Acetaldehyde + H2O + Nicotinamide adenine dinucleotide phosphate → Acetate + 2 H+ + Nicotinamide adenine dinucleotide phosphate - reduced  (cytosol)
   Genes: bin_48_peg_2490
   Rhea 25298, 25299; KEGG R00711; MetaNetX MNXR95750

49. D(-)-tartrate dehydratase, EC 4.2.1.81
   D-tartrate → H2O + Oxaloacetate  (cytosol)
   Genes: bin_48_peg_3576
   Rhea 18289, 18290; KEGG R00340; MetaNetX MNXR97802

50. Beta-fructofuranosidase, EC 3.2.1.26
   H2O + Sucrose 6-phosphate → D-Fructose + D-Glucose 6-phosphate  (cytosol)
   KEGG R03921; MetaNetX MNXR99590

51. Hexokinase (D-fructose:ATP), EC 2.7.1.1, 2.7.1.4
   ATP + D-Fructose → ADP + D-Fructose 6-phosphate + H+  (cytosol)
   Genes: bin_48_peg_2948
   KEGG R00867; MetaNetX MNXR100614

52. Mannose-6-phosphate isomerase, EC 5.3.1.8
   D-Mannose 6-phosphate ⇌ D-Fructose 6-phosphate  (cytosol)
   Genes: bin_48_peg_2142
   KEGG R01819; MetaNetX MNXR101382

53. Sorbitol-6-phosphate dehydrogenase, EC 1.1.1.140
   Nicotinamide adenine dinucleotide + D-Sorbitol 6-phosphate ⇌ D-Fructose 6-phosphate + H+ + Nicotinamide adenine dinucleotide - reduced  (cytosol)
   Rhea 19837, 19838; KEGG R05607; MetaNetX MNXR104285

54. Phosphoglucomutase, EC 5.4.2.2, 5.4.2.5, 5.4.2.8
   D-Glucose 1-phosphate ⇌ D-Glucose 6-phosphate  (cytosol)
   Genes: bin_48_peg_2121 or bin_48_peg_2451 or bin_48_peg_3613
   KEGG R08639; MetaNetX MNXR102548

55. Fructose-1-phosphate kinase, EC 2.7.1.56
   ATP + D-Fructose 1-phosphate → ADP + D-Fructose 1,6-bisphosphate + H+  (cytosol)
   Genes: bin_48_peg_1415
   Rhea 14213, 14214; MetaNetX MNXR99652

56. Glycerol-2-phosphate phosphatase, EC 3.1.3.19
   Glycerol 2-phosphate + H2O → Glycerol + Phosphate  (cytosol)
   Genes: bin_48_peg_784
   Rhea 13105, 13106; KEGG R01043; MetaNetX MNXR99852

57. Galactonate dehydratase, EC 4.2.1.140, 4.2.1.6
   D-Galactonate → 2-Dehydro-3-deoxy-D-galactonate + H2O  (cytosol)
   Genes: bin_48_peg_3118
   Rhea 18649, 18650; KEGG R03033; MetaNetX MNXR99957

58. 2-dehydro-3-deoxygalactonokinase, EC 2.7.1.178, 2.7.1.58
   2-Dehydro-3-deoxy-D-galactonate + ATP → 2-Dehydro-3-deoxy-D-galactonate 6-phosphate + ADP + H+  (cytosol)
   Genes: bin_48_peg_3116
   Rhea 16525, 16526; KEGG R03387; MetaNetX MNXR97213

59. A-galactosidase (melibiose), EC 3.2.1.22
   H2O + Melibiose → D-Galactose + D-Glucose  (cytosol)
   Genes: bin_48_peg_3445
   MetaNetX MNXR138470

60. Glucarate dehydratase, EC 4.2.1.40
   D-Glucarate → 5-Dehydro-4-deoxy-D-glucarate + H2O  (cytosol)
   Genes: bin_48_peg_2959
   Rhea 14573, 14574; KEGG R02752; MetaNetX MNXR100220

61. Galactitol-1-phosphate dehydrogenase, EC 1.1.1.251
   Galactitol 1-phosphate + Nicotinamide adenine dinucleotide ⇌ H+ + Nicotinamide adenine dinucleotide - reduced + D-Tagatose 6-phosphate  (cytosol)
   Genes: bin_48_peg_3229
   KEGG R05571; MetaNetX MNXR100275

62. Phosphofructokinase, EC 2.7.1.11, 2.7.1.144, 2.7.1.56
   ATP + D-Tagatose 6-phosphate → ADP + H+ + D-Tagatose 1,6-biphosphate  (cytosol)
   Genes: bin_48_peg_1415
   Rhea 12420, 12421; KEGG R03236; MetaNetX MNXR102509

63. 3-phosphohydroxypyruvate phosphatase
   3-Phosphohydroxypyruvate + H2O → Hydroxypyruvate + Phosphate  (cytosol)
   Genes: bin_48_peg_1327

64. Hydroxypyruvate reductase (NADH), EC 1.1.1.26, 1.1.1.29, 1.1.1.81
   H+ + Hydroxypyruvate + Nicotinamide adenine dinucleotide - reduced → (R)-Glycerate + Nicotinamide adenine dinucleotide  (cytosol)
   Genes: bin_48_peg_1869
   Rhea 17905, 17906; KEGG R01388; MetaNetX MNXR100325

65. Hydroxypyruvate reductase (NADPH), EC 1.1.1.79, 1.1.1.81
   H+ + Hydroxypyruvate + Nicotinamide adenine dinucleotide phosphate - reduced → (R)-Glycerate + Nicotinamide adenine dinucleotide phosphate  (cytosol)
   Genes: bin_48_peg_1869
   Rhea 18657, 18658; KEGG R01392; MetaNetX MNXR100336

66. Myo-Inositol:oxygen oxidoreductase, EC 1.13.99.1
   Myo-Inositol + O2 ⇌ D-Glucuronate + H2O + H+  (cytosol)
   Rhea 23696, 23697; KEGG R01184; MetaNetX MNXR100839

67. B-galactosidase, EC 3.2.1.108, 3.2.1.23
   H2O + Lactose → D-Galactose + D-Glucose  (periplasm)
   Genes: bin_48_peg_1176 or bin_48_peg_2953
   Rhea 10076, 10077; KEGG R01100, R06114; MetaNetX MNXR101000

68. Lactaldehyde dehydrogenase, EC 1.2.1.22
   H2O + L-Lactaldehyde + Nicotinamide adenine dinucleotide → 2 H+ + L-Lactate + Nicotinamide adenine dinucleotide - reduced  (cytosol)
   Genes: bin_48_peg_2490 or bin_48_peg_455
   Rhea 14277, 14278; KEGG R01446; MetaNetX MNXR101018

69. Lacaldehyde reductase (S-propane-1,2-diol forming), EC 1.1.1.77
   H+ + L-Lactaldehyde + Nicotinamide adenine dinucleotide - reduced ⇌ (S)-Propane-1,2-diol + Nicotinamide adenine dinucleotide  (cytosol)
   Rhea 15933, 15934; KEGG R02258; MetaNetX MNXR95714

70. Lacaldehyde reductase (S-propane-1,2-diol forming)
   H+ + L-Lactaldehyde + Nicotinamide adenine dinucleotide phosphate - reduced → (S)-Propane-1,2-diol + Nicotinamide adenine dinucleotide phosphate  (cytosol)
   Genes: bin_48_peg_354

71. 3-Methylbutanoyl-CoA:(acceptor) 2,3-oxidoreductase, EC 1.3.8.4, 1.3.8.7, 1.3.99.10
   Flavin adenine dinucleotide oxidized + Isovaleryl-CoA ⇌ 3-Methylbut-2-enoyl-CoA + Flavin adenine dinucleotide reduced  (cytosol)
   Genes: bin_48_peg_1425
   Rhea 12276, 12277; KEGG R04095; MetaNetX MNXR95318

72. Maltodextrin glucosidase (maltoheptaose), EC 3.2.1.20
   H2O + Maltoheptaose → D-Glucose + Maltohexaose  (cytosol)
   Genes: bin_48_peg_3445 or bin_48_peg_3451
   MetaNetX MNXR101623

73. Maltodextrin glucosidase (maltohexaose), EC 3.2.1.20
   H2O + Maltohexaose → D-Glucose + Maltopentaose  (cytosol)
   Genes: bin_48_peg_3445 or bin_48_peg_3451
   MetaNetX MNXR101622

74. Maltodextrin glucosidase (maltopentaose), EC 3.2.1.20, 3.2.1.74
   H2O + Maltopentaose → D-Glucose + Maltotetraose  (cytosol)
   Genes: bin_48_peg_3445 or bin_48_peg_3451
   MetaNetX MNXR101621

75. Maltodextrin glucosidase (maltotetraose)
   H2O + Maltotetraose → D-Glucose + Maltotriose  (cytosol)
   Genes: bin_48_peg_3445 or bin_48_peg_3451
   MetaNetX MNXR101620

76. Maltodextrin glucosidase (maltotriose), EC 3.2.1.20
   H2O + Maltotriose → D-Glucose + Maltose  (cytosol)
   Genes: bin_48_peg_3445 or bin_48_peg_3451 or bin_48_peg_3631
   MetaNetX MNXR101619

77. Phosphoglycolate phosphatase, EC 3.1.3.18
   2-Phosphoglycolate + H2O → Glycolate + Phosphate  (cytosol)
   Genes: bin_48_peg_1366 or bin_48_peg_2170
   Rhea 14369, 14370; KEGG R01334; MetaNetX MNXR102543

78. Glycolate oxidase
   Glycolate + Menaquinone 8 → Glyoxylate + Menaquinol 8  (cytosol)
   Genes: bin_48_peg_3009
   MetaNetX MNXR100340

79. Phosphomannomutase, EC 5.4.2.8
   D-Mannose 1-phosphate ⇌ D-Mannose 6-phosphate  (cytosol)
   Genes: bin_48_peg_2121 or bin_48_peg_3613
   Rhea 11140, 11141; KEGG R01818; MetaNetX MNXR101729

80. Propane-1,2-diol:NADP+ 1-oxidoreductase, EC 1.1.1
   H+ + D-Lactaldehyde + Nicotinamide adenine dinucleotide phosphate - reduced → (R)-Propane-1,2-diol + Nicotinamide adenine dinucleotide phosphate  (cytosol)
   Genes: bin_48_peg_354
   MetaNetX MNXR103108

81. Sucrose hydrolyzing enzyme, EC 2.4.1.10, 2.4.1.4, 2.4.1.9, 3.2.1.10, 3.2.1.20, 3.2.1.26, 3.2.1.48
   H2O + Sucrose → D-Fructose + D-Glucose  (cytosol)
   Genes: bin_48_peg_3451
   KEGG R00801, R06087; MetaNetX MNXR104638

82. Trehalose-6-phosphate hydrolase, EC 3.2.1.122, 3.2.1.93
   H2O + Alpha,alpha'-Trehalose 6-phosphate → D-Glucose 6-phosphate + D-Glucose  (cytosol)
   Genes: bin_48_peg_3451
   Rhea 23008, 23009; KEGG R00837, R06113; MetaNetX MNXR104925

83. Trehalose-phosphatase, EC 3.1.3.12
   H2O + Alpha,alpha'-Trehalose 6-phosphate → Phosphate + Trehalose  (cytosol)
   Genes: bin_48_peg_3207
   Rhea 23420, 23421; KEGG R02778, R06228; MetaNetX MNXR104926

84. Alpha,alpha-trehalase, EC 3.2.1.28
   H2O + Trehalose → 2 D-Glucose  (cytosol)
   Genes: bin_48_peg_2937 or bin_48_peg_2938
   Rhea 20868, 20869; KEGG R00010, R06103; MetaNetX MNXR95163

85. TREP
   Phosphate + Trehalose → D-Glucose 1-phosphate + D-Glucose  (cytosol)
   Genes: bin_48_peg_2933

86. UDPglucose 4-epimerase, EC 5.1.3.2
   UDPglucose ⇌ UDPgalactose  (cytosol)
   Genes: bin_48_peg_1899
   Rhea 22168, 22169; KEGG R00291; MetaNetX MNXR143428

87. Uridine hydrolase, EC 3.2.2.3
   H2O + Uridine → D-Ribose + Uracil  (cytosol)
   Genes: bin_48_peg_1646
   Rhea 15577, 15578; KEGG R01080; MetaNetX MNXR105161

88. Acyl-CoA dehydrogenase (pentanoyl-CoA)
   Flavin adenine dinucleotide oxidized + Pentanoyl-CoA ⇌ Flavin adenine dinucleotide reduced + Pent-2-enoyl-CoA  (cytosol)
   Genes: bin_48_peg_1436 or bin_48_peg_2091
   Rhea 43456, 43457; MetaNetX MNXR105196